Nucleotide Salvage Pathway in an organism or community that the file does not name
Subsystem of 165 (SBRG/bigg_models), a genome-scale metabolic model of an organism or community that the file does not name. It holds 138 reactions and 76 genes.

- H2O + 2',3'-Cyclic UMP -> H+ + 3'-UMP in the periplasm. 2',3'-cyclic-nucleotide phosphodiesterase (UMP) (periplasm) (EC 3.1.4.16), encoded by SSON_4398.
- 3'-UMP + H2O -> Uridine + Phosphate in the periplasm. 3'-nucleotidase (UMP) (periplasm) (EC 3.1.3.6), encoded by SSON_4398.
- H2O + 2',3'-Cyclic CMP -> H+ + 3'-cmp in the periplasm. 2',3'-cyclic-nucleotide phosphodiesterase (CMP) (periplasm) (EC 3.1.4.16), encoded by SSON_4398.
- H2O + 3'-cmp -> Phosphate + Cytidine in the periplasm. 3'-nucleotidase (CMP) (periplasm) (EC 3.1.3.6), encoded by SSON_4398.
- 2',3'-Cyclic AMP + H2O -> H+ + 3'-AMP in the periplasm. 2',3'-cyclic-nucleotide phosphodiesterase (AMP) (periplasm) (EC 3.1.4.16), encoded by SSON_4398.
- 3'-AMP + H2O -> Adenosine + Phosphate in the periplasm. 3'-nucleotidase (AMP) (periplasm) (EC 3.1.3.6), encoded by SSON_4398.
- 2',3'-Cyclic GMP + H2O -> H+ + 3'-GMP in the periplasm. 2',3'-cyclic-nucleotide phosphodiesterase (GMP) (periplasm) (EC 3.1.4.16), encoded by SSON_4398.
- H2O + 3'-GMP -> Guanosine + Phosphate in the periplasm. 3'-nucleotidase (GMP) (periplasm) (EC 3.1.3.6), encoded by SSON_4398.
- ATP + AMP <-> 2 ADP in the cytosol. Adenylate kinase (EC 2.7.4.3), encoded by SSON_0461.
- AMP + GTP <-> ADP + GDP in the cytosol. Adentylate kinase (GTP) (EC 2.7.4.10, 2.7.4.4), encoded by SSON_0461.
- ATP -> Diphosphate + cAMP in the cytosol. Adenylate cyclase (EC 4.6.1.1), encoded by SSON_3978.
- H2O + cAMP -> AMP + H+ in the cytosol. 3',5'-cyclic-nucleotide phosphodiesterase (EC 3.1.4.17, 3.1.4.53), encoded by SSON_1635.
- H2O + ADPribose -> AMP + alpha-D-Ribose 5-phosphate + 2 H+ in the cytosol. ADPribose diphosphatase (EC 3.6.1.13), encoded by SSON_3528 or SSON_3172.
- AMP + H2O -> Adenine + alpha-D-Ribose 5-phosphate in the cytosol. AMP nucleosidase (EC 3.2.2.4), encoded by SSON_2047.
- H+ + Adenine + H2O -> Ammonium + Hypoxanthine in the cytosol. Adenine deaminase (EC 3.5.4.2), encoded by SSON_3619.
- H2O + Nicotinamide adenine dinucleotide + Hypoxanthine -> H+ + Xanthine + Nicotinamide adenine dinucleotide - reduced in the cytosol. Hypoxanthine dehydrogenase (EC 1.17.1.4), encoded by SSON_3017 and SSON_3018 and SSON_3019.
- H2O + Xanthine + Nicotinamide adenine dinucleotide -> H+ + Urate + Nicotinamide adenine dinucleotide - reduced in the cytosol. Xanthine dehydrogenase (EC 1.17.1.4), encoded by SSON_3017 and SSON_3018 and SSON_3019.
- 5-Phospho-alpha-D-ribose 1-diphosphate + Xanthine -> Diphosphate + Xanthosine 5'-phosphate in the cytosol. Xanthine phosphoribosyltransferase (EC 2.4.2.22, 2.4.2.8), encoded by SSON_0280.
- H2O + Xanthosine 5'-phosphate -> Phosphate + Xanthosine in the cytosol. 5'-nucleotidase (XMP) (EC 3.1.3.5), encoded by SSON_2892.
- H2O + Xanthosine -> D-Ribose + Xanthine in the cytosol. Xanthosine hydrolase (EC 3.2.2.1), encoded by SSON_0035.
- Phosphate + Xanthosine <-> Xanthine + alpha-D-Ribose 1-phosphate in the cytosol. Purine-nucleoside phosphorylase (Xanthosine) (EC 2.4.2.-, 2.4.2.1), encoded by xapA.
- Adenosine + Phosphate <-> Adenine + alpha-D-Ribose 1-phosphate in the cytosol. Purine-nucleoside phosphorylase (Adenosine) (EC 2.4.2.1), encoded by SSON_4535.
- 5-Phospho-alpha-D-ribose 1-diphosphate + Adenine -> Diphosphate + AMP in the cytosol. Adenine phosphoribosyltransferase (EC 2.4.2.7, 2.4.2.8), encoded by SSON_0456.
- Deoxyadenosine + Phosphate <-> Adenine + 2-Deoxy-D-ribose 1-phosphate in the cytosol. Purine-nucleoside phosphorylase (Deoxyadenosine) (EC 2.4.2.1), encoded by SSON_4535.
- Phosphate + Deoxyuridine <-> Uracil + 2-Deoxy-D-ribose 1-phosphate in the cytosol. Deoxyuridine phosphorylase (EC 2.4.2.1, 2.4.2.2, 2.4.2.3), encoded by SSON_4533 or SSON_4535.
- Deoxyguanosine + Phosphate <-> 2-Deoxy-D-ribose 1-phosphate + Guanine in the cytosol. Purine-nucleoside phosphorylase (Deoxyguanosine) (EC 2.4.2.1, 2.4.2.4), encoded by SSON_4535.
- Deoxyinosine + Phosphate <-> Hypoxanthine + 2-Deoxy-D-ribose 1-phosphate in the cytosol. Purine-nucleoside phosphorylase (Deoxyinosine) (EC 2.4.2.1, 2.4.2.4), encoded by SSON_4535.
- Thymidine + Phosphate <-> Thymine + 2-Deoxy-D-ribose 1-phosphate in the cytosol. Thymidine phosphorylase (EC 2.4.2.2, 2.4.2.4), encoded by SSON_4533.
- Hypoxanthine + 5-Phospho-alpha-D-ribose 1-diphosphate -> Diphosphate + IMP in the cytosol. Hypoxanthine phosphoribosyltransferase (Hypoxanthine) (EC 2.4.2.8), encoded by SSON_0280 or SSON_0133.
- H2O + IMP -> Phosphate + Inosine in the cytosol. 5'-nucleotidase (IMP) (EC 3.1.3.5, 3.1.3.99), encoded by SSON_2892.
- H2O + Inosine -> D-Ribose + Hypoxanthine in the cytosol. Inosine hydrolase (EC 3.2.2.1, 3.2.2.2, 3.2.2.8), encoded by SSON_0035.
- Inosine + Phosphate <-> alpha-D-Ribose 1-phosphate + Hypoxanthine in the cytosol. Purine-nucleoside phosphorylase (Inosine) (EC 2.4.2.1, 2.4.2.15), encoded by SSON_4535.
- Guanosine + Phosphate <-> Guanine + alpha-D-Ribose 1-phosphate in the cytosol. Purine-nucleoside phosphorylase (Guanosine) (EC 2.4.2.1, 2.4.2.15), encoded by SSON_4535.
- H2O + Guanine + H+ -> Xanthine + Ammonium in the cytosol. Guanine deaminase (EC 3.5.4.3), encoded by SSON_3036.
- 5-Phospho-alpha-D-ribose 1-diphosphate + Guanine -> GMP + Diphosphate in the cytosol. Guanine phosphoribosyltransferase (EC 2.4.2.22, 2.4.2.7, 2.4.2.8), encoded by SSON_0280 or SSON_0133.
- GMP + ATP <-> GDP + ADP in the cytosol. Guanylate kinase (GMP:ATP) (EC 2.7.4.8), encoded by SSON_3757.
- GMP + H2O -> Phosphate + Guanosine in the cytosol. 5'-nucleotidase (GMP) (EC 3.1.3.5), encoded by SSON_2892.
- ATP + Guanosine -> ADP + GMP + H+ in the cytosol. Guanosine kinase (EC 2.7.1.73), encoded by SSON_0464.
- Uridine + Phosphate <-> Uracil + alpha-D-Ribose 1-phosphate in the cytosol. Pyrimidine-nucleoside phosphorylase (uracil) (EC 2.4.2.2, 2.4.2.3), encoded by SSON_4006.
- Nicotinamide adenine dinucleotide + 5,6-dihydrouracil <-> Uracil + Nicotinamide adenine dinucleotide - reduced + H+ in the cytosol. Dihydrouracil dehydrogenase (NAD) (EC 1.3.1.1), encoded by SSON_2203 and preB.
- O2 + Uracil + Nicotinamide adenine dinucleotide - reduced + H+ -> Nicotinamide adenine dinucleotide + Ureidoacrylate peracid in the cytosol. Pyrimidine oxygenase, encoded by rutA and SSON_1025.
- H2O + Ureidoacrylate peracid -> Carbamate + Peroxyaminoacrylate + H+ in the cytosol. Peroxyureidoacrylate hydrolase (EC 3.5.1.110), encoded by SSON_1030.
- 2 H+ + Carbamate -> CO2 + Ammonium in the cytosol. Carbamate deaminase (EC 3.5.1.110, 4.2.1.104), spontaneous (no gene).
- Peroxyaminoacrylate + Nicotinamide adenine dinucleotide - reduced -> 3-Aminoacrylate + Nicotinamide adenine dinucleotide + H2O in the cytosol. Peroxyaminoacrylate reductase, encoded by rutC.
- H+ + H2O + 3-Aminoacrylate -> Ammonium + Malonate semialdehyde in the cytosol. 3-aminoacrylate hydrolase (EC 3.5.1.-), encoded by SSON_1027.
- Nicotinamide adenine dinucleotide phosphate - reduced + Malonate semialdehyde + H+ -> 3-Hydroxypropanoate + Nicotinamide adenine dinucleotide phosphate in the cytosol. Malonic semialdehyde reductase (EC 1.1.1.-, 1.1.1.298), encoded by SSON_1026 or SSON_1589.
- 5-Phospho-alpha-D-ribose 1-diphosphate + Uracil -> UMP + Diphosphate in the cytosol. Uracil phosphoribosyltransferase (EC 2.4.2.9), encoded by SSON_2580.
- UMP + H2O -> Uridine + Phosphate in the cytosol. 5'-nucleotidase (UMP) (EC 3.1.3.5), encoded by SSON_2892 or SSON_4524.
- Uridine + GTP -> GDP + UMP + H+ in the cytosol. Uridine kinase (GTP:Uridine) (EC 2.7.1.48), encoded by SSON_2119.
- UMP + ATP <-> ADP + UDP in the cytosol. UMP kinase (EC 2.7.4.14, 2.7.4.22, 2.7.4.4), encoded by SSON_0912 or SSON_0183.
- ATP + Inosine -> ADP + IMP + H+ in the cytosol. Insosine kinase (EC 2.7.1.73), encoded by SSON_0464.
- 2 ATP + H+ -> P1,P4-Bis(5'-adenosyl) tetraphosphate + Diphosphate in the cytosol. Ap4A synthetase (EC 2.7.7), encoded by SSON_3043.
- H2O + P1,P4-Bis(5'-adenosyl) tetraphosphate -> 2 ADP + 2 H+ in the cytosol. Ap4A hydrolase (EC 3.6.1.41), encoded by SSON_0057.
- P1,P5-Bis(5'-adenosyl) pentaphosphate + H2O -> ADP + ATP + 2 H+ in the cytosol. Ap5A hydrolase (EC 3.6.1.61), encoded by SSON_0057.
- ATP + H+ + H2O -> ITP + Ammonium in the cytosol. ATP amine hydrolysis (spontaneous) (EC 3.5.4.17, 3.5.4.18), spontaneous (no gene).
- AMP + ITP <-> IDP + ADP in the cytosol. Adentylate kinase (ITP), encoded by SSON_0461.
- ITP + H2O -> H+ + IDP + Phosphate in the cytosol. Nucleoside-triphosphatase (ITP) (EC 3.6.1, 3.6.1.5), encoded by SSON_4346 or SSON_4544.
- ITP + H2O -> H+ + Diphosphate + IMP in the cytosol. Nucleoside triphosphate pyrophosphorylase (itp) (EC 3.6.1.-, 3.6.1.8, 3.6.1.9), encoded by SSON_3108.
- CMP + H2O -> Cytosine + alpha-D-Ribose 5-phosphate in the cytosol. CMP nucleosidase (EC 3.2.2.10), no gene assigned.
- ATP + CMP <-> ADP + CDP in the cytosol. Cytidylate kinase (CMP) (EC 2.7.4.14, 2.7.4.25), encoded by SSON_0912.
- CDP + ATP <-> ADP + CTP in the cytosol. Nucleoside-diphosphate kinase (ATP:CDP) (EC 2.7.4.6), encoded by SSON_2600 or SSON_0461.
- H2O + CTP -> H+ + CDP + Phosphate in the cytosol. Nucleoside-triphosphatase (CTP) (EC 3.6.1.15, 3.6.1.5), encoded by SSON_4346.
- CDP + Reduced thioredoxin -> Oxidized thioredoxin + dCDP + H2O in the cytosol. Ribonucleoside-diphosphate reductase (CDP) (EC 1.17.4.1), encoded by ((SSON_2293 and SSON_2294) and SSON_3952) or ((SSON_2293 and SSON_2294) and SSON_2708).
- ATP + dCMP <-> ADP + dCDP in the cytosol. Cytidylate kinase (dCMP) (EC 2.7.4.13, 2.7.4.14, 2.7.4.25), encoded by SSON_0912.
- dCDP + ATP <-> ADP + dCTP in the cytosol. Nucleoside-diphosphate kinase (ATP:dCDP) (EC 2.7.4.6), encoded by SSON_0461 or SSON_2600.
- H+ + dCTP + H2O -> Ammonium + dUTP in the cytosol. DCTP deaminase (EC 3.5.4.13), encoded by SSON_2118.
- dUTP + H2O -> Diphosphate + dUMP + H+ in the cytosol. DUTP diphosphatase (EC 3.6.1.-, 3.6.1.23, 3.6.1.9), encoded by SSON_3766 or SSON_2312.
- dUMP + H2O -> Deoxyuridine + Phosphate in the cytosol. 5'-nucleotidase (dUMP) (EC 3.1.3.5, 3.1.3.89), encoded by SSON_2348 or SSON_2892 or SSON_4524.
- ATP + Deoxyuridine -> ADP + dUMP + H+ in the cytosol. Deoxyuridine kinase (ATP:Deoxyuridine) (EC 2.7.1.145, 2.7.1.21), encoded by SSON_1941.
- 5,10-Methylenetetrahydrofolate + dUMP -> 7,8-Dihydrofolate + dTMP in the cytosol. Thymidylate synthase (EC 2.1.1.45), encoded by SSON_2984.
- ATP + dTMP <-> ADP + dTDP in the cytosol. DTMP kinase (EC 2.7.4.12, 2.7.4.13, 2.7.4.9), encoded by SSON_1118.
- ATP + dTDP <-> dTTP + ADP in the cytosol. Nucleoside-diphosphate kinase (ATP:dTDP) (EC 2.7.4.6), encoded by SSON_0461 or SSON_2600.
- dTTP + H2O -> dTMP + Diphosphate + H+ in the cytosol. Nucleoside triphosphate pyrophosphorylase (dttp) (EC 3.6.1.19, 3.6.1.9), encoded by SSON_2938 or SSON_2312.
- H2O + dTMP -> Phosphate + Thymidine in the cytosol. 5'-nucleotidase (dTMP) (EC 3.1.3.35, 3.1.3.5, 3.1.3.89), encoded by SSON_2348 or SSON_2892 or SSON_4524.
- ATP + Thymidine -> dTMP + ADP + H+ in the cytosol. Thymidine kinase (ATP:thymidine) (EC 2.7.1.145, 2.7.1.21), encoded by SSON_1941.
- dUMP + ATP <-> ADP + dUDP in the cytosol. Uridylate kinase (dUMP) (EC 2.7.4.13, 2.7.4.4, 2.7.4.9), encoded by SSON_0183.
- dUDP + ATP <-> ADP + dUTP in the cytosol. Nucleoside-diphosphate kinase (ATP:dUDP) (EC 2.7.4.6), encoded by SSON_2600 or SSON_0461.
- dCTP + H2O -> H+ + Diphosphate + dCMP in the cytosol. Nucleoside triphosphate pyrophosphorylase (dctp) (EC 3.6.1.12, 3.6.1.65, 3.6.1.9), encoded by SSON_2938 or SSON_2312 or SSON_1397.
- dCMP + H2O -> Deoxycytidine + Phosphate in the cytosol. 5'-nucleotidase (dCMP) (EC 3.1.3.5, 3.1.3.89), encoded by SSON_2892 or SSON_2348.
- Deoxycytidine + H+ + H2O -> Ammonium + Deoxyuridine in the cytosol. Deoxycytidine deaminase (EC 3.5.4.5), encoded by SSON_2199.
- glutaredoxin (reduced) + CDP -> dCDP + H2O + glutaredoxin (oxidized) in the cytosol. Ribonucleoside-diphosphate reductase (CDP) (glutaredoxin), encoded by (SSON_0834 and (SSON_2820 and SSON_2821)) or (SSON_3795 and (SSON_2820 and SSON_2821)) or (SSON_1502 and (SSON_2820 and SSON_2821)) or (SSON_1084 and (SSON_2820 and SSON_2821)).
- H2O + CTP -> CMP + H+ + Diphosphate in the cytosol. Nucleoside triphosphate pyrophosphorylase (ctp) (EC 3.6.1.65, 3.6.1.8, 3.6.1.9), encoded by SSON_1397 or SSON_2938.
- CTP + 2 Flavodoxin reduced + 2 H+ -> 2 flavodoxin semi oxidized + dCTP + H2O in the cytosol. Ribonucleoside-triphosphate reductase (CTP) (flavodoxin), encoded by (SSON_0638 and SSON_4093 and SSON_4419 and SSON_4418) or (SSON_3048 and SSON_4093 and SSON_4419 and SSON_4418) or (SSON_0638 and SSON_4419) or (SSON_3048 and SSON_4419).
- P1,P4-Bis(5'-guanosyl) tetraphosphate + H2O -> 2 GDP + 2 H+ in the cytosol. Gp4G hydrolase, encoded by SSON_0057.
- H+ + GTP + H2O -> XTP + Ammonium in the cytosol. GTP amine hydrolysis (spontaneous), spontaneous (no gene).
- XTP + H2O -> Phosphate + XDP + H+ in the cytosol. Nucleoside-triphosphatase (XTP) (EC 3.6.1), encoded by SSON_4544.
- XTP + H2O -> Diphosphate + H+ + Xanthosine 5'-phosphate in the cytosol. Nucleoside triphosphate pyrophosphorylase (xtp) (EC 3.6.1.-, 3.6.1.66), encoded by SSON_3108.
- GTP -> Diphosphate + 3',5'-Cyclic GMP in the cytosol. Guanylate cyclase (EC 4.6.1.1, 4.6.1.2), no gene assigned.
- 3',5'-Cyclic GMP + H2O -> GMP + H+ in the cytosol. 3',5'-cyclic-nucleotide phosphodiesterase (EC 3.1.4.17, 3.1.4.35), encoded by SSON_1635.
- ATP + GDP <-> ADP + GTP in the cytosol. Nucleoside-diphosphate kinase (ATP:GDP) (EC 2.7.4.6), encoded by SSON_0461 or SSON_2600.
- UDP + ATP <-> ADP + UTP in the cytosol. Nucleoside-diphosphate kinase (ATP:UDP) (EC 2.7.4.6), encoded by SSON_0461 or SSON_2600.
- H2O + UTP -> UMP + Diphosphate + H+ in the cytosol. Nucleoside triphosphate pyrophosphorylase (utp) (EC 3.6.1.8, 3.6.1.9), encoded by SSON_2938.
- 2 H+ + UTP + 2 Flavodoxin reduced -> 2 flavodoxin semi oxidized + H2O + dUTP in the cytosol. Ribonucleoside-triphosphate reductase (UTP) (flavodoxin), encoded by (SSON_0638 and SSON_4093 and SSON_4419 and SSON_4418) or (SSON_3048 and SSON_4093 and SSON_4419 and SSON_4418) or (SSON_0638 and SSON_4419) or (SSON_3048 and SSON_4419).
- Nicotinate D-ribonucleotide + ATP + H+ <-> Diphosphate + Deamino-NAD+ in the cytosol. Nicotinate-nucleotide adenylyltransferase (EC 2.7.7.1, 2.7.7.18), encoded by SSON_0593.
- Xanthosine 5'-phosphate + H2O -> Xanthosine + Phosphate in the periplasm. 5'-nucleotidase (XMP) (EC 3.1.3.5), encoded by SSON_0469 or SSON_4235.
- H2O + IMP -> Inosine + Phosphate in the periplasm. 5'-nucleotidase (IMP) (EC 3.1.3.5, 3.1.3.99), encoded by SSON_0469 or SSON_4235.
- dIMP + H2O -> Phosphate + Deoxyinosine in the periplasm. 5'-nucleotidase (dIMP) (periplasm), encoded by SSON_0469 or SSON_4235.
- H2O + dUMP -> Phosphate + Deoxyuridine in the periplasm. 5'-nucleotidase (dUMP) (EC 3.1.3.5, 3.1.3.89), encoded by SSON_0469 or SSON_4235.
- H2O + UMP -> Uridine + Phosphate in the periplasm. 5'-nucleotidase (UMP) (EC 3.1.3.5), encoded by SSON_0469 or SSON_4235.
- dCMP + H2O -> Deoxycytidine + Phosphate in the periplasm. 5'-nucleotidase (dCMP) (EC 3.1.3.5, 3.1.3.89), encoded by SSON_0469 or SSON_4235.
- CMP + H2O -> Phosphate + Cytidine in the cytosol. 5'-nucleotidase (CMP) (EC 3.1.3.5, 3.1.3.91), encoded by SSON_2892.
- H+ + Cytidine + H2O -> Ammonium + Uridine in the cytosol. Cytidine deaminase (EC 3.5.4.5), encoded by SSON_2199.
- Cytidine + GTP -> GDP + CMP + H+ in the cytosol. Cytidine kinase (GTP) (EC 2.7.1.213, 2.7.1.48), encoded by SSON_2119.
- H2O + CMP -> Phosphate + Cytidine in the periplasm. 5'-nucleotidase (CMP) (EC 3.1.3.5, 3.1.3.91), encoded by SSON_0469 or SSON_4235.
- H2O + dTMP -> Phosphate + Thymidine in the periplasm. 5'-nucleotidase (dTMP) (EC 3.1.3.35, 3.1.3.5, 3.1.3.89), encoded by SSON_0469 or SSON_4235.
- H2O + dAMP -> Phosphate + Deoxyadenosine in the periplasm. 5'-nucleotidase (dAMP) (EC 3.1.3.5, 3.1.3.89), encoded by SSON_0469 or SSON_4235.
- AMP + H2O -> Adenosine + Phosphate in the cytosol. 5'-nucleotidase (AMP) (EC 3.1.3.5), encoded by SSON_2892.
- Adenosine + H+ + H2O -> Ammonium + Inosine in the cytosol. Adenosine deaminase (EC 3.5.4.4), encoded by SSON_1535.
- Adenosine + ATP -> AMP + ADP + H+ in the cytosol. Adenosine kinase (EC 2.7.1.20, 2.7.1.74), encoded by SSON_0461.
- H2O + AMP -> Adenosine + Phosphate in the periplasm. 5'-nucleotidase (AMP) (EC 3.1.3.5), encoded by SSON_0469 or SSON_4235.
- dGMP + H2O -> Phosphate + Deoxyguanosine in the periplasm. 5'-nucleotidase (dGMP) (EC 3.1.3.5, 3.1.3.89), encoded by SSON_0469 or SSON_4235.
- GMP + H2O -> Phosphate + Guanosine in the periplasm. 5'-nucleotidase (GMP) (EC 3.1.3.5), encoded by SSON_0469 or SSON_4235.
- ATP + H2O -> H+ + ADP + Phosphate in the cytosol. Nucleoside-triphosphatase (ATP) (EC 3.6.1.15, 3.6.1.3, 3.6.1.5), encoded by SSON_0604 or SSON_4346.
- H2O + GTP -> GDP + Phosphate + H+ in the cytosol. Nucleoside-triphosphatase (GTP) (EC 3.6.1.15, 3.6.1.5, 3.6.5.1), encoded by SSON_4346.
- H2O + GTP -> GDP + H+ + Phosphate in the periplasm. Nucleoside-triphosphatase (GTP) (periplasm) (EC 3.6.1.15, 3.6.1.5, 3.6.5.1), encoded by SSON_0987.
- GTP + H2O -> GMP + Diphosphate + H+ in the cytosol. Nucleoside triphosphate pyrophosphorylase (gtp) (EC 3.6.1.-, 3.6.1.8, 3.6.1.9), encoded by SSON_0107 or SSON_2938.
- ATP + H2O -> H+ + Diphosphate + AMP in the cytosol. Nucleoside triphosphate pyrophosphorylase (atp) (EC 3.6.1.8, 3.6.1.9), encoded by SSON_2938.
- ADP + Reduced thioredoxin -> Oxidized thioredoxin + dADP + H2O in the cytosol. Ribonucleoside-diphosphate reductase (ADP) (EC 1.17.4.1), encoded by ((SSON_2293 and SSON_2294) and SSON_2708) or ((SSON_2293 and SSON_2294) and SSON_3952).
- ATP + dAMP <-> ADP + dADP in the cytosol. Deoxyadenylate kinase (EC 2.7.4.11, 2.7.4.13, 2.7.4.3), encoded by SSON_0461.
- ATP + dADP <-> ADP + dATP in the cytosol. Nucleoside-diphosphate kinase (ATP:dADP) (EC 2.7.4.6), encoded by SSON_0461 or SSON_2600.
- H2O + dATP + H+ -> Ammonium + dITP in the cytosol. DATP amine hydrolysis (spontaneous), spontaneous (no gene).
- dITP + H2O -> dIDP + Phosphate + H+ in the cytosol. Nucleoside-triphosphatase (dITP), encoded by SSON_4544.
- H2O + dITP -> Diphosphate + dIMP + H+ in the cytosol. Nucleoside triphosphate pyrophosphorylase (ditp) (EC 3.6.1.-, 3.6.1.66), encoded by SSON_3108.
- dIMP + H2O -> Deoxyinosine + Phosphate in the cytosol. 5'-nucleotidase (dIMP), encoded by SSON_2348 or SSON_2892.
- H2O + dATP -> Diphosphate + dAMP + H+ in the cytosol. Nucleoside triphosphate pyrophosphorylase (datp) (EC 3.6.1.19, 3.6.1.9), encoded by SSON_2938 or SSON_1276.
- H2O + dAMP -> Deoxyadenosine + Phosphate in the cytosol. 5'-nucleotidase (dAMP) (EC 3.1.3.5, 3.1.3.89), encoded by SSON_2348 or SSON_2892.
- H+ + Deoxyadenosine + H2O -> Deoxyinosine + Ammonium in the cytosol. Deoxyadenosine deaminase (EC 3.5.4.4), encoded by SSON_1535.
- glutaredoxin (reduced) + ADP -> glutaredoxin (oxidized) + dADP + H2O in the cytosol. Ribonucleoside-diphosphate reductase (ADP) (glutaredoxin), encoded by (SSON_1084 and (SSON_2820 and SSON_2821)) or (SSON_3795 and (SSON_2820 and SSON_2821)) or (SSON_1502 and (SSON_2820 and SSON_2821)) or (SSON_0834 and (SSON_2820 and SSON_2821)).
- Reduced thioredoxin + GDP -> Oxidized thioredoxin + dGDP + H2O in the cytosol. Ribonucleoside-diphosphate reductase (GDP) (EC 1.17.4.1), encoded by ((SSON_2293 and SSON_2294) and SSON_3952) or ((SSON_2293 and SSON_2294) and SSON_2708).
- dGMP + ATP <-> dGDP + ADP in the cytosol. Deoxyguanylate kinase (dGMP:ATP) (EC 2.7.4.12, 2.7.4.13, 2.7.4.8), encoded by SSON_3757.
- ATP + dGDP <-> dGTP + ADP in the cytosol. Nucleoside-diphosphate kinase (ATP:dGDP) (EC 2.7.4.6), encoded by SSON_0461 or SSON_2600.
- dGTP + H2O -> dGMP + Diphosphate + H+ in the cytosol. Nucleoside triphosphate pyrophosphorylase (dgtp) (EC 3.6.1.-, 3.6.1.19, 3.6.1.9), encoded by SSON_0107 or SSON_2938.
- H2O + dGMP -> Deoxyguanosine + Phosphate in the cytosol. 5'-nucleotidase (dGMP) (EC 3.1.3.5, 3.1.3.89), encoded by SSON_2348 or SSON_2892.
- glutaredoxin (reduced) + GDP -> glutaredoxin (oxidized) + H2O + dGDP in the cytosol. Ribonucleoside-diphosphate reductase (GDP) (glutaredoxin), encoded by (SSON_0834 and (SSON_2820 and SSON_2821)) or (SSON_3795 and (SSON_2820 and SSON_2821)) or (SSON_1084 and (SSON_2820 and SSON_2821)) or (SSON_1502 and (SSON_2820 and SSON_2821)).
- UDP + Reduced thioredoxin -> dUDP + Oxidized thioredoxin + H2O in the cytosol. Ribonucleoside-diphosphate reductase (UDP) (EC 1.17.4.1), encoded by ((SSON_2293 and SSON_2294) and SSON_3952) or ((SSON_2293 and SSON_2294) and SSON_2708).
- UDP + glutaredoxin (reduced) -> dUDP + glutaredoxin (oxidized) + H2O in the cytosol. Ribonucleoside-diphosphate reductase (UDP) (glutaredoxin), encoded by (SSON_0834 and (SSON_2820 and SSON_2821)) or (SSON_1084 and (SSON_2820 and SSON_2821)) or (SSON_3795 and (SSON_2820 and SSON_2821)) or (SSON_1502 and (SSON_2820 and SSON_2821)).
- 2 Flavodoxin reduced + 2 H+ + ATP -> H2O + 2 flavodoxin semi oxidized + dATP in the cytosol. Ribonucleoside-triphosphate reductase (ATP) (flavodoxin), encoded by (SSON_0638 and SSON_4093 and SSON_4419 and SSON_4418) or (SSON_3048 and SSON_4093 and SSON_4419 and SSON_4418) or (SSON_0638 and SSON_4419) or (SSON_3048 and SSON_4419).
- GTP + 2 H+ + 2 Flavodoxin reduced -> 2 flavodoxin semi oxidized + dGTP + H2O in the cytosol. Ribonucleoside-triphosphate reductase (GTP) (flavodoxin), encoded by (SSON_0638 and SSON_4093 and SSON_4419 and SSON_4418) or (SSON_3048 and SSON_4093 and SSON_4419 and SSON_4418) or (SSON_0638 and SSON_4419) or (SSON_3048 and SSON_4419).